Model Exported from COBRA Toolbox (emilpaulitz/PCM): MetaCyc:3,8-divinyl-chlorophyllide a biosynthesis I (aerobic, light-dependent)
Organism: Arabidopsis thaliana
4 reactions and 10 genes.

1. uroporphyrinogen III decarboxylase d0 (UPPD_h), EC 4.1.1.37
   4 H+, proton + Uroporphyrinogen_III -> 4 CO2, carbon dioxide + Coproporphyrinogen_III  (chloroplast)
   Genes: IHE45_05G119600 or IHE45_07G105500 or lcl_JAFBII010000007.1_prot_KAH7677768.1_1560 or lcl_JAFBII010000007.1_prot_KAH7677769.1_1559

2. coproporphyrinogen III oxidase d0 (CPPGO_h), EC 1.3.3.3
   O2, oxygen + 2 H+, proton + Coproporphyrinogen_III -> 2 H2O, water + 2 CO2, carbon dioxide + Protoporphyrinogen_IX  (chloroplast)
   Genes: IHE45_12G038900 or lcl_JAFBII010000012.1_prot_KAH7667111.1_614 or lcl_JAFBII010000012.1_prot_KAH7667112.1_613

3. protoporphyrinogen-IX:oxygen oxidoreductase (R03222), EC 1.3.3.4
   3 O2, oxygen + Protoporphyrinogen_IX -> 3 Hydrogen peroxide + Protoporphyrin  (chloroplast)
   Genes: IHE45_07G003100

4. magnesium-protoporphyrin IX monomethyl ester (oxidative) cyclase (MgPPOR_h2), EC 1.14.13.81
   NADPH + O2, oxygen + H+, proton + 13(1)-Hydroxy-magnesium-protoporphyrin IX 13-monomethyl ester -> 2 H2O, water + NADP+ + 13(1)-Oxo-magnesium-protoporphyrin IX 13-monomethyl ester  (chloroplast)
   Genes: IHE45_07G081200 or lcl_JAFBII010000007.1_prot_KAH7677393.1_1184